One subsystem of blankName (saracardoso/Metabolic_Models), a genome-scale metabolic model of Homo sapiens: 173 reactions and 4 genes.

1. MAR03538, EC 3.1.1.13
   cholesterol-ester-laur + H2O -> cholesterol + H+ + lauric acid  (lysosome)
   Genes: LIPA or CEL

2. MAR03539, EC 3.1.1.13
   cholesterol-ester-tridec + H2O -> cholesterol + H+ + tridecylic acid  (lysosome)
   Genes: LIPA or CEL

3. MAR03540, EC 3.1.1.13
   cholesterol-ester-myrist + H2O -> cholesterol + H+ + myristic acid  (lysosome)
   Genes: LIPA or CEL

4. MAR03541, EC 3.1.1.13
   cholesterol-ester-9-tetrade + H2O -> (9E)-tetradecenoic acid + cholesterol + H+  (lysosome)
   Genes: LIPA or CEL

5. MAR03542, EC 3.1.1.13
   cholesterol-ester-7-tetrade + H2O -> (7Z)-tetradecenoic acid + cholesterol + H+  (lysosome)
   Genes: LIPA or CEL

6. MAR03543, EC 3.1.1.13
   cholesterol-ester-5-tetra + H2O -> cholesterol + H+ + physeteric acid  (lysosome)
   Genes: LIPA or CEL

7. MAR03544, EC 3.1.1.13
   cholesterol-ester-penta + H2O -> cholesterol + H+ + pentadecylic acid  (lysosome)
   Genes: LIPA or CEL

8. MAR03545, EC 3.1.1.13
   cholesterol-ester-palm + H2O -> cholesterol + H+ + palmitate  (lysosome)
   Genes: LIPA or CEL
   Evidence: PMID 11230747, 8112342

9. MAR03546, EC 3.1.1.13
   cholesterol-ester-7-hexa + H2O -> 7-palmitoleic acid + cholesterol + H+  (lysosome)
   Genes: LIPA or CEL

10. MAR03547, EC 3.1.1.13
   cholesterol-ester-palmn + H2O -> cholesterol + H+ + palmitolate  (lysosome)
   Genes: LIPA or CEL

11. MAR03548, EC 3.1.1.13
   cholesterol-ester-hepta + H2O -> cholesterol + H+ + margaric acid  (lysosome)
   Genes: LIPA or CEL

12. MAR03549, EC 3.1.1.13
   cholesterol-ester-10-hepta + H2O -> (10Z)-heptadecenoic acid + cholesterol + H+  (lysosome)
   Genes: LIPA or CEL

13. MAR03550, EC 3.1.1.13
   cholesterol-ester-9-heptade + H2O -> 9-heptadecylenic acid + cholesterol + H+  (lysosome)
   Genes: LIPA or CEL

14. MAR03551, EC 3.1.1.13
   cholesterol-ester-stea + H2O -> cholesterol + H+ + stearate  (lysosome)
   Genes: LIPA or CEL
   Evidence: PMID 11230747, 8112342

15. MAR03552, EC 3.1.1.13
   cholesterol-ester-ol + H2O -> cholesterol + H+ + oleate  (lysosome)
   Genes: LIPA or CEL
   Evidence: PMID 11230747, 8112342

16. MAR03553, EC 3.1.1.13
   cholesterol-ester-13-octade + H2O -> (13Z)-octadecenoic acid + cholesterol + H+  (lysosome)
   Genes: LIPA or CEL

17. MAR03554, EC 3.1.1.13
   cholesterol-ester-cis-vac + H2O -> cholesterol + cis-vaccenic acid + H+  (lysosome)
   Genes: LIPA or CEL

18. MAR03555, EC 3.1.1.13
   cholesterol-ester-9-octa + H2O -> cholesterol + elaidate + H+  (lysosome)
   Genes: LIPA or CEL

19. MAR03556, EC 3.1.1.13
   cholesterol-ester-7-octade + H2O -> (7Z)-octadecenoic acid + cholesterol + H+  (lysosome)
   Genes: LIPA or CEL

20. MAR03557, EC 3.1.1.13
   cholesterol-ester-6,9-octa + H2O -> (6Z,9Z)-octadecadienoic acid + cholesterol + H+  (lysosome)
   Genes: LIPA or CEL

21. MAR03558, EC 3.1.1.13
   cholesterol-ester-nanode + H2O -> cholesterol + H+ + nonadecylic acid  (lysosome)
   Genes: LIPA or CEL

22. MAR03559, EC 3.1.1.13
   cholesterol-ester-eico + H2O -> cholesterol + eicosanoate + H+  (lysosome)
   Genes: LIPA or CEL

23. MAR03560, EC 3.1.1.13
   cholesterol-ester-13-eicose + H2O -> (13Z)-eicosenoic acid + cholesterol + H+  (lysosome)
   Genes: LIPA or CEL

24. MAR03561, EC 3.1.1.13
   cholesterol-ester-11-eico + H2O -> cholesterol + cis-gondoic acid + H+  (lysosome)
   Genes: LIPA or CEL

25. MAR03562, EC 3.1.1.13
   cholesterol-ester-9-eicose + H2O -> 9-eicosenoic acid + cholesterol + H+  (lysosome)
   Genes: LIPA or CEL

26. MAR03563, EC 3.1.1.13
   cholesterol-ester-8,11-eico + H2O -> 8,11-eicosadienoic acid + cholesterol + H+  (lysosome)
   Genes: LIPA or CEL

27. MAR03564, EC 3.1.1.13
   cholesterol-ester-5,8,11-eico + H2O -> cholesterol + H+ + mead acid  (lysosome)
   Genes: LIPA or CEL

28. MAR03565, EC 3.1.1.13
   cholesterol-ester-heneico + H2O -> cholesterol + H+ + henicosanoic acid  (lysosome)
   Genes: LIPA or CEL

29. MAR03566, EC 3.1.1.13
   cholesterol-ester-docosa + H2O -> behenic acid + cholesterol + H+  (lysosome)
   Genes: LIPA or CEL

30. MAR03567, EC 3.1.1.13
   cholesterol-ester-13-docose + H2O -> cholesterol + cis-erucic acid + H+  (lysosome)
   Genes: LIPA or CEL

31. MAR03568, EC 3.1.1.13
   cholesterol-ester-11-docose + H2O -> cholesterol + cis-cetoleic acid + H+  (lysosome)
   Genes: LIPA or CEL

32. MAR03569, EC 3.1.1.13
   cholesterol-ester-trico + H2O -> cholesterol + H+ + tricosanoic acid  (lysosome)
   Genes: LIPA or CEL

33. MAR03570, EC 3.1.1.13
   cholesterol-ester-tetraco + H2O -> cholesterol + H+ + lignocerate  (lysosome)
   Genes: LIPA or CEL

34. MAR03571, EC 3.1.1.13
   cholesterol-ester-15-tetra + H2O -> cholesterol + H+ + nervonic acid  (lysosome)
   Genes: LIPA or CEL

35. MAR03572, EC 3.1.1.13
   cholesterol-ester-hexacosa + H2O -> cerotic acid + cholesterol + H+  (lysosome)
   Genes: LIPA or CEL

36. MAR03573, EC 3.1.1.13
   cholesterol-ester-hexecose + H2O -> cholesterol + H+ + ximenic acid  (lysosome)
   Genes: LIPA or CEL

37. MAR03574, EC 3.1.1.13
   cholesterol-ester-linolen + H2O -> cholesterol + H+ + linolenate  (lysosome)
   Genes: LIPA or CEL

38. MAR03575, EC 3.1.1.13
   cholesterol-ester-6,9,12,15-octa + H2O -> cholesterol + H+ + stearidonic acid  (lysosome)
   Genes: LIPA or CEL

39. MAR03576, EC 3.1.1.13
   cholesterol-ester-8,11,14,17-eico + H2O -> cholesterol + H+ + omega-3-arachidonic acid  (lysosome)
   Genes: LIPA or CEL

40. MAR03577, EC 3.1.1.13
   cholesterol-ester-5,8,11,14,17-eico + H2O -> cholesterol + EPA + H+  (lysosome)
   Genes: LIPA or CEL

41. MAR03578, EC 3.1.1.13
   cholesterol-ester-7,10,13,16,19-docosa + H2O -> cholesterol + DPA + H+  (lysosome)
   Genes: LIPA or CEL

42. MAR03579, EC 3.1.1.13
   cholesterol-ester-9,12,15,18,21-tetra + H2O -> (9Z,12Z,15Z,18Z,21Z)-TPA + cholesterol + H+  (lysosome)
   Genes: LIPA or CEL

43. MAR03580, EC 3.1.1.13
   cholesterol-ester-6,9,12,15,18,21-tetra + H2O -> (6Z,9Z,12Z,15Z,18Z,21Z)-THA + cholesterol + H+  (lysosome)
   Genes: LIPA or CEL

44. MAR03581, EC 3.1.1.13
   cholesterol-ester-4,7,10,13,16,19-doco + H2O -> cholesterol + DHA + H+  (lysosome)
   Genes: LIPA or CEL

45. MAR03582, EC 3.1.1.13
   cholesterol-ester-11,14,17-eico + H2O -> (11Z,14Z,17Z)-eicosatrienoic acid + cholesterol + H+  (lysosome)
   Genes: LIPA or CEL

46. MAR03583, EC 3.1.1.13
   cholesterol-ester-13,16,19-doco + H2O -> 13,16,19-docosatrienoic acid + cholesterol + H+  (lysosome)
   Genes: LIPA or CEL

47. MAR03584, EC 3.1.1.13
   cholesterol-ester-10,13,16,19-docosa + H2O -> 10,13,16,19-docosatetraenoic acid + cholesterol + H+  (lysosome)
   Genes: LIPA or CEL

48. MAR03585, EC 3.1.1.13
   cholesterol-ester-12,15,18,21-tetracosa + H2O -> 12,15,18,21-tetracosatetraenoic acid + cholesterol + H+  (lysosome)
   Genes: LIPA or CEL

49. MAR03586, EC 3.1.1.13
   cholesterol-ester-lin + H2O -> cholesterol + H+ + linoleate  (lysosome)
   Genes: LIPA or CEL
   Evidence: PMID 11230747, 8112342

50. MAR03587, EC 3.1.1.13
   cholesterol-ester-gamma-lin + H2O -> cholesterol + gamma-linolenate + H+  (lysosome)
   Genes: LIPA or CEL

51. MAR03588, EC 3.1.1.13
   cholesterol-ester-dihomo-gamma + H2O -> cholesterol + dihomo-gamma-linolenate + H+  (lysosome)
   Genes: LIPA or CEL

52. MAR03589, EC 3.1.1.13
   cholesterol-ester-arach + H2O -> arachidonate + cholesterol + H+  (lysosome)
   Genes: LIPA or CEL
   Evidence: PMID 11230747, 8112342

53. MAR03590, EC 3.1.1.13
   cholesterol-ester-7,10,13,16-docosa + H2O -> adrenic acid + cholesterol + H+  (lysosome)
   Genes: LIPA or CEL

54. MAR03591, EC 3.1.1.13
   cholesterol-ester-9,12,15,18-tetraco + H2O -> (9Z,12Z,15Z,18Z)-TTA + cholesterol + H+  (lysosome)
   Genes: LIPA or CEL

55. MAR03592, EC 3.1.1.13
   cholesterol-ester-6,9,12,15,18-tetraco + H2O -> (6Z,9Z,12Z,15Z,18Z)-TPA + cholesterol + H+  (lysosome)
   Genes: LIPA or CEL

56. MAR03593, EC 3.1.1.13
   cholesterol-ester-4,7,10,13,16-docosa + H2O -> (4Z,7Z,10Z,13Z,16Z)-DPA + cholesterol + H+  (lysosome)
   Genes: LIPA or CEL

57. MAR03594, EC 3.1.1.13
   cholesterol-ester-11,14-eicosa + H2O -> (11Z,14Z)-eicosadienoic acid + cholesterol + H+  (lysosome)
   Genes: LIPA or CEL

58. MAR03595, EC 3.1.1.13
   cholesterol-ester-13,16-docosa + H2O -> (13Z,16Z)-docosadienoic acid + cholesterol + H+  (lysosome)
   Genes: LIPA or CEL

59. MAR03596, EC 3.1.1.13
   cholesterol-ester-10,13,16-docosa + H2O -> 10,13,16-docosatriynoic acid + cholesterol + H+  (lysosome)
   Genes: LIPA or CEL

60. MAR03625, EC 2.3.1.26
   cholesterol + lauroyl-CoA -> cholesterol-ester-laur + CoA  (endoplasmic reticulum)
   Genes: SOAT1 or SOAT2

61. MAR03684, EC 3.1.1.13
   cholesterol-ester-laur + H2O -> cholesterol + H+ + lauric acid  (endoplasmic reticulum)
   Genes: LIPA or CEL Closed in the default model.

62. MAR03626, EC 2.3.1.26
   cholesterol + tridecanoyl-CoA -> cholesterol-ester-tridec + CoA  (endoplasmic reticulum)
   Genes: SOAT1 or SOAT2

63. MAR03685, EC 3.1.1.13
   cholesterol-ester-tridec + H2O -> cholesterol + H+ + tridecylic acid  (endoplasmic reticulum)
   Genes: LIPA or CEL Closed in the default model.

64. MAR03627, EC 2.3.1.26
   cholesterol + myristoyl-CoA -> cholesterol-ester-myrist + CoA  (endoplasmic reticulum)
   Genes: SOAT1 or SOAT2

65. MAR03686, EC 3.1.1.13
   cholesterol-ester-myrist + H2O -> cholesterol + H+ + myristic acid  (endoplasmic reticulum)
   Genes: LIPA or CEL Closed in the default model.

66. MAR03628, EC 2.3.1.26
   (9E)-tetradecenoyl-CoA + cholesterol -> cholesterol-ester-9-tetrade + CoA  (endoplasmic reticulum)
   Genes: SOAT1 or SOAT2

67. MAR03687, EC 3.1.1.13
   cholesterol-ester-9-tetrade + H2O -> (9E)-tetradecenoic acid + cholesterol + H+  (endoplasmic reticulum)
   Genes: LIPA or CEL Closed in the default model.

68. MAR03629, EC 2.3.1.26
   (7Z)-tetradecenoyl-CoA + cholesterol -> cholesterol-ester-7-tetrade + CoA  (endoplasmic reticulum)
   Genes: SOAT1 or SOAT2

69. MAR03688, EC 3.1.1.13
   cholesterol-ester-7-tetrade + H2O -> (7Z)-tetradecenoic acid + cholesterol + H+  (endoplasmic reticulum)
   Genes: LIPA or CEL Closed in the default model.

70. MAR03630, EC 2.3.1.26
   5-tetradecenoyl-CoA + cholesterol -> cholesterol-ester-5-tetra + CoA  (endoplasmic reticulum)
   Genes: SOAT1 or SOAT2

71. MAR03689, EC 3.1.1.13
   cholesterol-ester-5-tetra + H2O -> cholesterol + H+ + physeteric acid  (endoplasmic reticulum)
   Genes: LIPA or CEL Closed in the default model.

72. MAR03631, EC 2.3.1.26
   cholesterol + pentadecanoyl-CoA -> cholesterol-ester-penta + CoA  (endoplasmic reticulum)
   Genes: SOAT1 or SOAT2

73. MAR03690, EC 3.1.1.13
   cholesterol-ester-penta + H2O -> cholesterol + H+ + pentadecylic acid  (endoplasmic reticulum)
   Genes: LIPA or CEL Closed in the default model.

74. MAR03632, EC 2.3.1.26
   cholesterol + palmitoyl-CoA -> cholesterol-ester-palm + CoA  (endoplasmic reticulum)
   Genes: SOAT1 or SOAT2
   Evidence: PMID 2760547, 7822296, 9242919

75. MAR03691, EC 3.1.1.13
   cholesterol-ester-palm + H2O -> cholesterol + H+ + palmitate  (endoplasmic reticulum)
   Genes: LIPA or CEL
   Evidence: PMID 11230747, 8112342 Closed in the default model.

76. MAR03633, EC 2.3.1.26
   7-hexadecenoyl-CoA + cholesterol -> cholesterol-ester-7-hexa + CoA  (endoplasmic reticulum)
   Genes: SOAT1 or SOAT2

77. MAR03692, EC 3.1.1.13
   cholesterol-ester-7-hexa + H2O -> 7-palmitoleic acid + cholesterol + H+  (endoplasmic reticulum)
   Genes: LIPA or CEL Closed in the default model.

78. MAR03634, EC 2.3.1.26
   cholesterol + palmitoleoyl-CoA -> cholesterol-ester-palmn + CoA  (endoplasmic reticulum)
   Genes: SOAT1 or SOAT2
   Evidence: PMID 2760547, 7822296, 9242919

79. MAR03693, EC 3.1.1.13
   cholesterol-ester-palmn + H2O -> cholesterol + H+ + palmitolate  (endoplasmic reticulum)
   Genes: LIPA or CEL
   Evidence: PMID 11230747, 8112342 Closed in the default model.

80. MAR03635, EC 2.3.1.26
   cholesterol + heptadecanoyl-CoA -> cholesterol-ester-hepta + CoA  (endoplasmic reticulum)
   Genes: SOAT1 or SOAT2

81. MAR03694, EC 3.1.1.13
   cholesterol-ester-hepta + H2O -> cholesterol + H+ + margaric acid  (endoplasmic reticulum)
   Genes: LIPA or CEL Closed in the default model.

82. MAR03636, EC 2.3.1.26
   (10Z)-heptadecenoyl-CoA + cholesterol -> cholesterol-ester-10-hepta + CoA  (endoplasmic reticulum)
   Genes: SOAT1 or SOAT2

83. MAR03695, EC 3.1.1.13
   cholesterol-ester-10-hepta + H2O -> (10Z)-heptadecenoic acid + cholesterol + H+  (endoplasmic reticulum)
   Genes: LIPA or CEL Closed in the default model.

84. MAR03637, EC 2.3.1.26
   9-heptadecenoyl-CoA + cholesterol -> cholesterol-ester-9-heptade + CoA  (endoplasmic reticulum)
   Genes: SOAT1 or SOAT2

85. MAR03696, EC 3.1.1.13
   cholesterol-ester-9-heptade + H2O -> 9-heptadecylenic acid + cholesterol + H+  (endoplasmic reticulum)
   Genes: LIPA or CEL Closed in the default model.

86. MAR03638, EC 2.3.1.26
   cholesterol + stearoyl-CoA -> cholesterol-ester-stea + CoA  (endoplasmic reticulum)
   Genes: SOAT1 or SOAT2
   Evidence: PMID 2760547, 7822296, 9242919

87. MAR03697, EC 3.1.1.13
   cholesterol-ester-stea + H2O -> cholesterol + H+ + stearate  (endoplasmic reticulum)
   Genes: LIPA or CEL
   Evidence: PMID 11230747, 8112342 Closed in the default model.

88. MAR03639, EC 2.3.1.26
   (13Z)-octadecenoyl-CoA + cholesterol -> cholesterol-ester-13-octade + CoA  (endoplasmic reticulum)
   Genes: SOAT1 or SOAT2

89. MAR03698, EC 3.1.1.13
   cholesterol-ester-13-octade + H2O -> (13Z)-octadecenoic acid + cholesterol + H+  (endoplasmic reticulum)
   Genes: LIPA or CEL Closed in the default model.

90. MAR03640, EC 2.3.1.26
   cholesterol + cis-vaccenoyl-CoA -> cholesterol-ester-cis-vac + CoA  (endoplasmic reticulum)
   Genes: SOAT1 or SOAT2

91. MAR03699, EC 3.1.1.13
   cholesterol-ester-cis-vac + H2O -> cholesterol + cis-vaccenic acid + H+  (endoplasmic reticulum)
   Genes: LIPA or CEL Closed in the default model.

92. MAR03641, EC 2.3.1.26
   cholesterol + oleoyl-CoA -> cholesterol-ester-ol + CoA  (endoplasmic reticulum)
   Genes: SOAT1 or SOAT2
   Evidence: PMID 2760547, 7822296, 9242919

93. MAR03700, EC 3.1.1.13
   cholesterol-ester-ol + H2O -> cholesterol + H+ + oleate  (endoplasmic reticulum)
   Genes: LIPA or CEL
   Evidence: PMID 11230747, 8112342 Closed in the default model.

94. MAR03642, EC 2.3.1.26
   (9E)-octadecenoyl-CoA + cholesterol -> cholesterol-ester-9-octa + CoA  (endoplasmic reticulum)
   Genes: SOAT1 or SOAT2

95. MAR03701, EC 3.1.1.13
   cholesterol-ester-9-octa + H2O -> cholesterol + elaidate + H+  (endoplasmic reticulum)
   Genes: LIPA or CEL Closed in the default model.

96. MAR03643, EC 2.3.1.26
   (7Z)-octadecenoyl-CoA + cholesterol -> cholesterol-ester-7-octade + CoA  (endoplasmic reticulum)
   Genes: SOAT1 or SOAT2

97. MAR03644, EC 2.3.1.26
   (6Z,9Z)-octadecadienoyl-CoA + cholesterol -> cholesterol-ester-6,9-octa + CoA  (endoplasmic reticulum)
   Genes: SOAT1 or SOAT2

98. MAR03703, EC 3.1.1.13
   cholesterol-ester-6,9-octa + H2O -> (6Z,9Z)-octadecadienoic acid + cholesterol + H+  (endoplasmic reticulum)
   Genes: LIPA or CEL Closed in the default model.

99. MAR03645, EC 2.3.1.26
   cholesterol + nonadecanoyl-CoA -> cholesterol-ester-nanode + CoA  (endoplasmic reticulum)
   Genes: SOAT1 or SOAT2

100. MAR03704, EC 3.1.1.13
   cholesterol-ester-nanode + H2O -> cholesterol + H+ + nonadecylic acid  (endoplasmic reticulum)
   Genes: LIPA or CEL Closed in the default model.

101. MAR03646, EC 2.3.1.26
   cholesterol + eicosanoyl-CoA -> cholesterol-ester-eico + CoA  (endoplasmic reticulum)
   Genes: SOAT1 or SOAT2

102. MAR03705, EC 3.1.1.13
   cholesterol-ester-eico + H2O -> cholesterol + eicosanoate + H+  (endoplasmic reticulum)
   Genes: LIPA or CEL Closed in the default model.

103. MAR03647, EC 2.3.1.26
   (13Z)-eicosenoyl-CoA + cholesterol -> cholesterol-ester-13-eicose + CoA  (endoplasmic reticulum)
   Genes: SOAT1 or SOAT2

104. MAR03706, EC 3.1.1.13
   cholesterol-ester-13-eicose + H2O -> (13Z)-eicosenoic acid + cholesterol + H+  (endoplasmic reticulum)
   Genes: LIPA or CEL Closed in the default model.

105. MAR03648, EC 2.3.1.26
   (11Z)-eicosenoyl-CoA + cholesterol -> cholesterol-ester-11-eico + CoA  (endoplasmic reticulum)
   Genes: SOAT1 or SOAT2

106. MAR03707, EC 3.1.1.13
   cholesterol-ester-11-eico + H2O -> cholesterol + cis-gondoic acid + H+  (endoplasmic reticulum)
   Genes: LIPA or CEL Closed in the default model.

107. MAR03649, EC 2.3.1.26
   9-eicosenoyl-CoA + cholesterol -> cholesterol-ester-9-eicose + CoA  (endoplasmic reticulum)
   Genes: SOAT1 or SOAT2

108. MAR03708, EC 3.1.1.13
   cholesterol-ester-9-eicose + H2O -> 9-eicosenoic acid + cholesterol + H+  (endoplasmic reticulum)
   Genes: LIPA or CEL Closed in the default model.

109. MAR03650, EC 2.3.1.26
   (8Z,11Z)-eicosadienoyl-CoA + cholesterol -> cholesterol-ester-8,11-eico + CoA  (endoplasmic reticulum)
   Genes: SOAT1 or SOAT2

110. MAR03709, EC 3.1.1.13
   cholesterol-ester-8,11-eico + H2O -> 8,11-eicosadienoic acid + cholesterol + H+  (endoplasmic reticulum)
   Genes: LIPA or CEL Closed in the default model.

111. MAR03651, EC 2.3.1.26
   (5Z,8Z,11Z)-eicosatrienoyl-CoA + cholesterol -> cholesterol-ester-5,8,11-eico + CoA  (endoplasmic reticulum)
   Genes: SOAT1 or SOAT2

112. MAR03710, EC 3.1.1.13
   cholesterol-ester-5,8,11-eico + H2O -> cholesterol + H+ + mead acid  (endoplasmic reticulum)
   Genes: LIPA or CEL Closed in the default model.

113. MAR03652, EC 2.3.1.26
   cholesterol + heneicosanoyl-CoA -> cholesterol-ester-heneico + CoA  (endoplasmic reticulum)
   Genes: SOAT1 or SOAT2

114. MAR03711, EC 3.1.1.13
   cholesterol-ester-heneico + H2O -> cholesterol + H+ + henicosanoic acid  (endoplasmic reticulum)
   Genes: LIPA or CEL Closed in the default model.

115. MAR03653, EC 2.3.1.26
   cholesterol + docosanoyl-CoA -> cholesterol-ester-docosa + CoA  (endoplasmic reticulum)
   Genes: SOAT1 or SOAT2

116. MAR03712, EC 3.1.1.13
   cholesterol-ester-docosa + H2O -> behenic acid + cholesterol + H+  (endoplasmic reticulum)
   Genes: LIPA or CEL Closed in the default model.

117. MAR03654, EC 2.3.1.26
   (13Z)-docosenoyl-CoA + cholesterol -> cholesterol-ester-13-docose + CoA  (endoplasmic reticulum)
   Genes: SOAT1 or SOAT2

118. MAR03713, EC 3.1.1.13
   cholesterol-ester-13-docose + H2O -> cholesterol + cis-erucic acid + H+  (endoplasmic reticulum)
   Genes: LIPA or CEL Closed in the default model.

119. MAR03655, EC 2.3.1.26
   (11Z)-docosenoyl-CoA + cholesterol -> cholesterol-ester-11-docose + CoA  (endoplasmic reticulum)
   Genes: SOAT1 or SOAT2

120. MAR03714, EC 3.1.1.13
   cholesterol-ester-11-docose + H2O -> cholesterol + cis-cetoleic acid + H+  (endoplasmic reticulum)
   Genes: LIPA or CEL Closed in the default model.

121. MAR03656, EC 2.3.1.26
   cholesterol + tricosanoyl-CoA -> cholesterol-ester-trico + CoA  (endoplasmic reticulum)
   Genes: SOAT1 or SOAT2

122. MAR03715, EC 3.1.1.13
   cholesterol-ester-trico + H2O -> cholesterol + H+ + tricosanoic acid  (endoplasmic reticulum)
   Genes: LIPA or CEL Closed in the default model.

123. MAR03657, EC 2.3.1.26
   cholesterol + tetracosanoyl-CoA -> cholesterol-ester-tetraco + CoA  (endoplasmic reticulum)
   Genes: SOAT1 or SOAT2

124. MAR03716, EC 3.1.1.13
   cholesterol-ester-tetraco + H2O -> cholesterol + H+ + lignocerate  (endoplasmic reticulum)
   Genes: LIPA or CEL Closed in the default model.

125. MAR03658, EC 2.3.1.26
   (15Z)-tetracosenoyl-CoA + cholesterol -> cholesterol-ester-15-tetra + CoA  (endoplasmic reticulum)
   Genes: SOAT1 or SOAT2

126. MAR03717, EC 3.1.1.13
   cholesterol-ester-15-tetra + H2O -> cholesterol + H+ + nervonic acid  (endoplasmic reticulum)
   Genes: LIPA or CEL Closed in the default model.

127. MAR03659, EC 2.3.1.26
   cholesterol + hexacosanoyl-CoA -> cholesterol-ester-hexacosa + CoA  (endoplasmic reticulum)
   Genes: SOAT1 or SOAT2

128. MAR03718, EC 3.1.1.13
   cholesterol-ester-hexacosa + H2O -> cerotic acid + cholesterol + H+  (endoplasmic reticulum)
   Genes: LIPA or CEL Closed in the default model.

129. MAR03660, EC 2.3.1.26
   cholesterol + hexacosenoyl-CoA -> cholesterol-ester-hexecose + CoA  (endoplasmic reticulum)
   Genes: SOAT1 or SOAT2

130. MAR03719, EC 3.1.1.13
   cholesterol-ester-hexecose + H2O -> cholesterol + H+ + ximenic acid  (endoplasmic reticulum)
   Genes: LIPA or CEL Closed in the default model.

131. MAR03661, EC 2.3.1.26
   cholesterol + linolenoyl-CoA -> cholesterol-ester-linolen + CoA  (endoplasmic reticulum)
   Genes: SOAT1 or SOAT2
   Evidence: PMID 2760547, 7822296, 9242919

132. MAR03720, EC 3.1.1.13
   cholesterol-ester-linolen + H2O -> cholesterol + H+ + linolenate  (endoplasmic reticulum)
   Genes: LIPA or CEL
   Evidence: PMID 11230747, 8112342 Closed in the default model.

133. MAR03662, EC 2.3.1.26
   (6Z,9Z,12Z,15Z)-octadecatetraenoyl-CoA + cholesterol -> cholesterol-ester-6,9,12,15-octa + CoA  (endoplasmic reticulum)
   Genes: SOAT1 or SOAT2

134. MAR03721, EC 3.1.1.13
   cholesterol-ester-6,9,12,15-octa + H2O -> cholesterol + H+ + stearidonic acid  (endoplasmic reticulum)
   Genes: LIPA or CEL Closed in the default model.

135. MAR03663, EC 2.3.1.26
   (8Z,11Z,14Z,17Z)-eicosatetraenoyl-CoA + cholesterol -> cholesterol-ester-8,11,14,17-eico + CoA  (endoplasmic reticulum)
   Genes: SOAT1 or SOAT2

136. MAR03722, EC 3.1.1.13
   cholesterol-ester-8,11,14,17-eico + H2O -> cholesterol + H+ + omega-3-arachidonic acid  (endoplasmic reticulum)
   Genes: LIPA or CEL Closed in the default model.

137. MAR03664, EC 2.3.1.26
   (5Z,8Z,11Z,14Z,17Z)-eicosapentaenoyl-CoA + cholesterol -> cholesterol-ester-5,8,11,14,17-eico + CoA  (endoplasmic reticulum)
   Genes: SOAT1 or SOAT2

138. MAR03723, EC 3.1.1.13
   cholesterol-ester-5,8,11,14,17-eico + H2O -> cholesterol + EPA + H+  (endoplasmic reticulum)
   Genes: LIPA or CEL Closed in the default model.

139. MAR03665, EC 2.3.1.26
   (7Z,10Z,13Z,16Z,19Z)-docosapentaenoyl-CoA + cholesterol -> cholesterol-ester-7,10,13,16,19-docosa + CoA  (endoplasmic reticulum)
   Genes: SOAT1 or SOAT2

140. MAR03724, EC 3.1.1.13
   cholesterol-ester-7,10,13,16,19-docosa + H2O -> cholesterol + DPA + H+  (endoplasmic reticulum)
   Genes: LIPA or CEL Closed in the default model.

141. MAR03666, EC 2.3.1.26
   (9Z,12Z,15Z,18Z,21Z)-tetracosapentaenoyl-CoA + cholesterol -> cholesterol-ester-9,12,15,18,21-tetra + CoA  (endoplasmic reticulum)
   Genes: SOAT1 or SOAT2

142. MAR03725, EC 3.1.1.13
   cholesterol-ester-9,12,15,18,21-tetra + H2O -> (9Z,12Z,15Z,18Z,21Z)-TPA + cholesterol + H+  (endoplasmic reticulum)
   Genes: LIPA or CEL Closed in the default model.

143. MAR03667, EC 2.3.1.26
   (6Z,9Z,12Z,15Z,18Z,21Z)-tetracosahexaenoyl-CoA + cholesterol -> cholesterol-ester-6,9,12,15,18,21-tetra + CoA  (endoplasmic reticulum)
   Genes: SOAT1 or SOAT2

144. MAR03726, EC 3.1.1.13
   cholesterol-ester-6,9,12,15,18,21-tetra + H2O -> (6Z,9Z,12Z,15Z,18Z,21Z)-THA + cholesterol + H+  (endoplasmic reticulum)
   Genes: LIPA or CEL Closed in the default model.

145. MAR03668, EC 2.3.1.26
   (4Z,7Z,10Z,13Z,16Z,19Z)-docosahexaenoyl-CoA + cholesterol -> cholesterol-ester-4,7,10,13,16,19-doco + CoA  (endoplasmic reticulum)
   Genes: SOAT1 or SOAT2

146. MAR03727, EC 3.1.1.13
   cholesterol-ester-4,7,10,13,16,19-doco + H2O -> cholesterol + DHA + H+  (endoplasmic reticulum)
   Genes: LIPA or CEL Closed in the default model.

147. MAR03669, EC 2.3.1.26
   (11Z,14Z,17Z)-eicosatrienoyl-CoA + cholesterol -> cholesterol-ester-11,14,17-eico + CoA  (endoplasmic reticulum)
   Genes: SOAT1 or SOAT2

148. MAR03728, EC 3.1.1.13
   cholesterol-ester-11,14,17-eico + H2O -> (11Z,14Z,17Z)-eicosatrienoic acid + cholesterol + H+  (endoplasmic reticulum)
   Genes: LIPA or CEL Closed in the default model.

149. MAR03670, EC 2.3.1.26
   13,16,19-docosatrienoyl-CoA + cholesterol -> cholesterol-ester-13,16,19-doco + CoA  (endoplasmic reticulum)
   Genes: SOAT1 or SOAT2

150. MAR03729, EC 3.1.1.13
   cholesterol-ester-13,16,19-doco + H2O -> 13,16,19-docosatrienoic acid + cholesterol + H+  (endoplasmic reticulum)
   Genes: LIPA or CEL Closed in the default model.

151. MAR03671, EC 2.3.1.26
   10,13,16,19-docosatetraenoyl-CoA + cholesterol -> cholesterol-ester-10,13,16,19-docosa + CoA  (endoplasmic reticulum)
   Genes: SOAT1 or SOAT2

152. MAR03672, EC 2.3.1.26
   12,15,18,21-tetracosatetraenoyl-CoA + cholesterol -> cholesterol-ester-12,15,18,21-tetracosa + CoA  (endoplasmic reticulum)
   Genes: SOAT1 or SOAT2

153. MAR03673, EC 2.3.1.26
   cholesterol + linoleoyl-CoA -> cholesterol-ester-lin + CoA  (endoplasmic reticulum)
   Genes: SOAT1 or SOAT2
   Evidence: PMID 2760547, 7822296, 9242919

154. MAR03732, EC 3.1.1.13
   cholesterol-ester-lin + H2O -> cholesterol + H+ + linoleate  (endoplasmic reticulum)
   Genes: LIPA or CEL
   Evidence: PMID 11230747, 8112342 Closed in the default model.

155. MAR03674, EC 2.3.1.26
   cholesterol + gamma-linolenoyl-CoA -> cholesterol-ester-gamma-lin + CoA  (endoplasmic reticulum)
   Genes: SOAT1 or SOAT2
   Evidence: PMID 2760547, 7822296, 9242919

156. MAR03733, EC 3.1.1.13
   cholesterol-ester-gamma-lin + H2O -> cholesterol + gamma-linolenate + H+  (endoplasmic reticulum)
   Genes: LIPA or CEL
   Evidence: PMID 11230747, 8112342 Closed in the default model.

157. MAR03675, EC 2.3.1.26
   cholesterol + dihomo-gamma-linolenoyl-CoA -> cholesterol-ester-dihomo-gamma + CoA  (endoplasmic reticulum)
   Genes: SOAT1 or SOAT2

158. MAR03734, EC 3.1.1.13
   cholesterol-ester-dihomo-gamma + H2O -> cholesterol + dihomo-gamma-linolenate + H+  (endoplasmic reticulum)
   Genes: LIPA or CEL Closed in the default model.

159. MAR03676, EC 2.3.1.26
   arachidonyl-CoA + cholesterol -> cholesterol-ester-arach + CoA  (endoplasmic reticulum)
   Genes: SOAT1 or SOAT2
   Evidence: PMID 2760547, 7822296, 9242919

160. MAR03735, EC 3.1.1.13
   cholesterol-ester-arach + H2O -> arachidonate + cholesterol + H+  (endoplasmic reticulum)
   Genes: LIPA or CEL
   Evidence: PMID 11230747, 8112342 Closed in the default model.

161. MAR03677, EC 2.3.1.26
   (7Z,10Z,13Z,16Z)-docosatetraenoyl-CoA + cholesterol -> cholesterol-ester-7,10,13,16-docosa + CoA  (endoplasmic reticulum)
   Genes: SOAT1 or SOAT2

162. MAR03736, EC 3.1.1.13
   cholesterol-ester-7,10,13,16-docosa + H2O -> adrenic acid + cholesterol + H+  (endoplasmic reticulum)
   Genes: LIPA or CEL Closed in the default model.

163. MAR03678, EC 2.3.1.26
   (9Z,12Z,15Z,18Z)-tetracosatetraenoyl-CoA + cholesterol -> cholesterol-ester-9,12,15,18-tetraco + CoA  (endoplasmic reticulum)
   Genes: SOAT1 or SOAT2

164. MAR03737, EC 3.1.1.13
   cholesterol-ester-9,12,15,18-tetraco + H2O -> (9Z,12Z,15Z,18Z)-TTA + cholesterol + H+  (endoplasmic reticulum)
   Genes: LIPA or CEL Closed in the default model.

165. MAR03679, EC 2.3.1.26
   (6Z,9Z,12Z,15Z,18Z)-tetracosapentaenoyl-CoA + cholesterol -> cholesterol-ester-6,9,12,15,18-tetraco + CoA  (endoplasmic reticulum)
   Genes: SOAT1 or SOAT2

166. MAR03738, EC 3.1.1.13
   cholesterol-ester-6,9,12,15,18-tetraco + H2O -> (6Z,9Z,12Z,15Z,18Z)-TPA + cholesterol + H+  (endoplasmic reticulum)
   Genes: LIPA or CEL Closed in the default model.

167. MAR03680, EC 2.3.1.26
   (4Z,7Z,10Z,13Z,16Z)-docosapentaenoyl-CoA + cholesterol -> cholesterol-ester-4,7,10,13,16-docosa + CoA  (endoplasmic reticulum)
   Genes: SOAT1 or SOAT2

168. MAR03739, EC 3.1.1.13
   cholesterol-ester-4,7,10,13,16-docosa + H2O -> (4Z,7Z,10Z,13Z,16Z)-DPA + cholesterol + H+  (endoplasmic reticulum)
   Genes: LIPA or CEL Closed in the default model.

169. MAR03681, EC 2.3.1.26
   (11Z,14Z)-eicosadienoyl-CoA + cholesterol -> cholesterol-ester-11,14-eicosa + CoA  (endoplasmic reticulum)
   Genes: SOAT1 or SOAT2

170. MAR03740, EC 3.1.1.13
   cholesterol-ester-11,14-eicosa + H2O -> (11Z,14Z)-eicosadienoic acid + cholesterol + H+  (endoplasmic reticulum)
   Genes: LIPA or CEL Closed in the default model.

171. MAR03682, EC 2.3.1.26
   (13Z,16Z)-docosadienoyl-CoA + cholesterol -> cholesterol-ester-13,16-docosa + CoA  (endoplasmic reticulum)
   Genes: SOAT1 or SOAT2

172. MAR03741, EC 3.1.1.13
   cholesterol-ester-13,16-docosa + H2O -> (13Z,16Z)-docosadienoic acid + cholesterol + H+  (endoplasmic reticulum)
   Genes: LIPA or CEL Closed in the default model.

173. MAR03683, EC 2.3.1.26
   10,13,16-docosatrienoyl-CoA + cholesterol -> cholesterol-ester-10,13,16-docosa + CoA  (endoplasmic reticulum)
   Genes: SOAT1 or SOAT2

Subsystem: Formation and hydrolysis of cholesterol esters